Citrate cycle (TCA cycle) in Saccharomyces cerevisiae S288C
Subsystem of Model Exported from COBRA Toolbox (hongzhonglu/yeast_GEM_multi_omics_analysis), a genome-scale metabolic model of Saccharomyces cerevisiae S288C. It holds 15 reactions and 20 genes.

reaction | equation | compartment | EC | gene rule | PMID
citrate to cis-aconitate(3-), cytoplasmic | citrate <-> cis-aconitate + H2O | cytoplasm | - | ACO1 [YLR304C] | -
cis-aconitate(3-) to isocitrate | cis-aconitate + H2O <-> isocitrate | cytoplasm | - | ACO1 [YLR304C] | -
isocitrate dehydrogenase (NADP) | isocitrate + NADP(+) <-> 2-oxoglutarate + carbon dioxide + NADPH | cytoplasm | - | IDP2 [YLR174W] | -
fumarase, cytoplasmic | fumarate + H2O <-> (S)-malate | cytoplasm | - | FUM1 [YPL262W] | -
malate dehydrogenase, cytoplasmic | (S)-malate + NAD <-> H+ + NADH + oxaloacetate | cytoplasm | - | MDH2 [YOL126C] | -
malate dehydrogenase | (S)-malate + NAD <-> H+ + NADH + oxaloacetate | cytoplasm | - | MDH1 [YKL085W] | -
citrate synthase | acetyl-CoA + H2O + oxaloacetate -> citrate + coenzyme A + H+ | cytoplasm | - | CIT1 [YNR001C] or CIT3 [YPR001W] | -
citrate to cis-aconitate(3-) | citrate <-> cis-aconitate + H2O | cytoplasm | - | ACO1 [YLR304C] | -
cis-aconitate(3-) to isocitrate | cis-aconitate + H2O <-> isocitrate | cytoplasm | - | ACO1 [YLR304C] | -
isocitrate dehydrogenase | isocitrate + NADP(+) -> 2-oxoglutarate + carbon dioxide + NADPH | cytoplasm | - | IDP1 [YDL066W] | -
oxoglutarate dehydrogenase (lipoamide) | 2-oxoglutarate + H+ + lipoamide -> carbon dioxide + S(8)-succinyldihydrolipoamide | cytoplasm | - | (KGD2 [YDR148C] and LPD1 [YFL018C] and KGD1 [YIL125W] and KGD4 [YFR049W]) or (KGD2 [YDR148C] and LPD1 [YFL018C] and KGD1 [YIL125W]) | -
oxoglutarate dehydrogenase (dihydrolipoamide S-succinyltransferase) | coenzyme A + S(8)-succinyldihydrolipoamide -> dihydrolipoamide + succinyl-CoA | cytoplasm | - | (KGD2 [YDR148C] and LPD1 [YFL018C] and KGD1 [YIL125W] and KGD4 [YFR049W]) or (KGD2 [YDR148C] and LPD1 [YFL018C] and KGD1 [YIL125W]) | -
malate dehydrogenase, peroxisomal | (S)-malate + NAD <-> H+ + NADH + oxaloacetate | cytoplasm | - | MDH3 [YDL078C] | -
fumarate reductase | FADH2 + fumarate <-> FAD + H+ + succinate | cytoplasm | - | FRD1 [YEL047C] | -
succinate dehydrogenase (ubiquinone-6) | succinate + ubiquinone-6 <-> fumarate + ubiquinol-6 | cytoplasm | - | (SDH4 [YDR178W] and SDH9 [YJL045W] and SDH3 [YKL141W] and SDH2 [YLL041C]) or (SDH4 [YDR178W] and SDH3 [YKL141W] and SDH1 [YKL148C] and SDH2 [YLL041C]) or (SHH4 [YLR164W] and SDH9 [YJL045W] and SDH3 [YKL141W] and SDH2 [YLL041C]) | -